# Arginine and proline metabolism - Bacillus cereus E33L
KEGG pathway bcz00330
Organism: Bacillus cereus E33L (Prokaryotes > Bacteria > Bacilli > Bacillus)
Genes are placed on KEGG's reference pathway by orthology. The organism may not use every step.
Class: Metabolism > Amino acid metabolism

## Polyamine biosynthesis, arginine => agmatine => putrescine => spermidine (module M00133, complete in this genome)
1) L-Arginine => Agmatine. L-Arginine <=> Agmatine + CO2 (R00566, EC 4.1.1.19). Catalysed by arginine decarboxylase: cad (BCE33L3722).
2) Agmatine => Putrescine. Agmatine + H2O <=> Putrescine + Urea (R01157, EC 3.5.3.11). Catalysed by agmatinase: speB (BCE33L5066).
3) New starting compound: S-Adenosyl-L-methionine => S-Adenosylmethioninamine. S-Adenosyl-L-methionine + H+ <=> S-Adenosylmethioninamine + CO2 (R00178, EC 4.1.1.50). Catalysed by S-adenosylmethionine decarboxylase: speD (BCE33L4323), speD (BCE33L4906).
4) S-Adenosylmethioninamine + Putrescine => Spermidine. S-Adenosylmethioninamine + Putrescine <=> 5'-Methylthioadenosine + Spermidine (R01920, EC 2.5.1.16). Catalysed by spermidine synthase: speE (BCE33L4905), speE (BCE33L5067).

## Proline metabolism (module M00972, complete in this genome)
1) L-Ornithine <=> L-Glutamate 5-semialdehyde. L-Ornithine + 2-Oxoglutarate <=> L-Glutamate 5-semialdehyde + L-Glutamate (R00667, EC 2.6.1.13). Catalysed by ornithine--oxo-acid transaminase: rocD (BCE33L1050).
2) L-Glutamate 5-semialdehyde <=> (S)-1-Pyrroline-5-carboxylate. L-Glutamate 5-semialdehyde <=> (S)-1-Pyrroline-5-carboxylate + H2O (R03314). Non-enzymatic.
3) (S)-1-Pyrroline-5-carboxylate <=> L-Proline. L-Proline + NAD+ <=> (S)-1-Pyrroline-5-carboxylate + NADH + H+ (R01248, EC 1.5.1.2). Catalysed by pyrroline-5-carboxylate reductase: proC (BCE33L0188), proC (BCE33L2713), proC (BCE33L2850), proC (BCE33L3891). Alternatively: L-Proline + NADP+ <=> (S)-1-Pyrroline-5-carboxylate + NADPH + H+ (R01251, EC 1.5.1.2). Catalysed by pyrroline-5-carboxylate reductase: proC.
4) L-Proline => (S)-1-Pyrroline-5-carboxylate. L-Proline + Quinone <=> (S)-1-Pyrroline-5-carboxylate + Hydroquinone (R01253, EC 1.5.5.2). Catalysed by proline dehydrogenase: putA (BCE33L4736).

## Proline biosynthesis, glutamate => proline (module M00015, complete in this genome)
1) L-Glutamate => L-Glutamyl 5-phosphate. ATP + L-Glutamate <=> ADP + L-Glutamyl 5-phosphate (R00239, EC 2.7.2.11). Catalysed by glutamate 5-kinase: proB (BCE33L2712).
2) L-Glutamyl 5-phosphate => L-Glutamate 5-semialdehyde. L-Glutamate 5-semialdehyde + Orthophosphate + NADP+ <=> L-Glutamyl 5-phosphate + NADPH + H+ (R03313, EC 1.2.1.41). Catalysed by glutamate-5-semialdehyde dehydrogenase: proA (BCE33L2711).
3) L-Glutamate 5-semialdehyde <=> (S)-1-Pyrroline-5-carboxylate. L-Glutamate 5-semialdehyde <=> (S)-1-Pyrroline-5-carboxylate + H2O (R03314). Non-enzymatic.
4) (S)-1-Pyrroline-5-carboxylate <=> L-Proline. Reaction R01251 (proC), as in step 3 of module M00972.

## GABA biosynthesis, eukaryotes, putrescine => GABA (module M00135, complete in this genome)
1) Putrescine => N-Acetylputrescine. Reaction R01156. No gene is listed for this step.
2) N-Acetylputrescine => N4-Acetylaminobutanal. N-Acetylputrescine + H2O + Oxygen <=> N4-Acetylaminobutanal + Ammonia + Hydrogen peroxide (R04025, EC 1.4.3.4). Catalysed by monoamine oxidase: BCE33L1742, BCE33L1830.
3) N4-Acetylaminobutanal => 4-Acetamidobutanoate. N4-Acetylaminobutanal + NAD+ + H2O <=> 4-Acetamidobutanoate + NADH + H+ (R05050, EC 1.2.1.3). Catalysed by aldehyde dehydrogenase (NAD+): BCE33L1178, aldA (BCE33L2556), dhaS (BCE33L3263).
4) 4-Acetamidobutanoate => 4-Aminobutanoate. Reaction R01987. No gene is listed for this step.

## Further reactions
L-Glutamate 5-semialdehyde => L-Glutamate. L-Glutamate 5-semialdehyde + NADP+ + H2O <=> L-Glutamate + NADPH + H+ (R13148, EC 1.2.1.88). Catalysed by 1-pyrroline-5-carboxylate dehydrogenase: rocA (BCE33L0282).
L-Arginine => L-Ornithine. L-Arginine + H2O <=> L-Ornithine + Urea (R00551, EC 3.5.3.1). Catalysed by arginase: rocF (BCE33L0147).
N(omega)-Hydroxyarginine => Nitric oxide. 2 N(omega)-Hydroxyarginine + Reduced flavodoxin + 2 Oxygen <=> 2 L-Citrulline + 2 Nitric oxide + Oxidized flavodoxin + 2 H2O (R11713, EC 1.14.14.47). Catalysed by nitric-oxide synthase, bacterial: nos (BCE33L5141).
4-Guanidinobutanamide => 4-Guanidinobutanoate. 4-Guanidinobutanamide + H2O <=> 4-Guanidinobutanoate + Ammonia (R03180, EC 3.5.1.4). Catalysed by amidase: gatA (BCE33L1739), gatA (BCE33L1877), BCE33L2342.
L-Arginine => N(omega)-Hydroxyarginine. 2 L-Arginine + 2 Reduced flavodoxin + 2 Oxygen <=> 2 N(omega)-Hydroxyarginine + 2 Oxidized flavodoxin + 2 H2O (R11712, EC 1.14.14.47). Catalysed by nitric-oxide synthase, bacterial: nos.
4-Aminobutyraldehyde => 4-Aminobutanoate. 4-Aminobutyraldehyde + NADP+ + H2O <=> 4-Aminobutanoate + NADPH + H+ (R01986, EC 1.2.1.3). Catalysed by aldehyde dehydrogenase (NAD+): BCE33L1178, aldA, dhaS.
4-Aminobutyraldehyde => 4-Aminobutanoate. 4-Aminobutyraldehyde + NAD+ + H2O <=> 4-Aminobutanoate + NADH + H+ (R02549, EC 1.2.1.3). Catalysed by aldehyde dehydrogenase (NAD+): BCE33L1178, aldA, dhaS.
Putrescine => N-Acetylputrescine. Acetyl-CoA + Putrescine <=> CoA + N-Acetylputrescine (R01154, EC 2.3.1.57). Catalysed by diamine N-acetyltransferase: bltD (BCE33L1834), bltD (BCE33L2422), speG (BCE33L4806).
L-Glutamate 5-semialdehyde => L-Glutamate. L-Glutamate 5-semialdehyde + NAD+ + H2O <=> L-Glutamate + NADH + H+ (R00245, EC 1.2.1.88). Catalysed by 1-pyrroline-5-carboxylate dehydrogenase: rocA.
(S)-1-Pyrroline-5-carboxylate => L-Glutamate. (S)-1-Pyrroline-5-carboxylate + NAD+ + 2 H2O <=> L-Glutamate + NADH + H+ (R00707, EC 1.2.1.88). Catalysed by 1-pyrroline-5-carboxylate dehydrogenase: rocA.
L-Proline => Hydroxyproline. L-Proline + 2-Oxoglutarate + Oxygen <=> Hydroxyproline + Succinate + CO2 (R01252, EC 1.14.11.2). Catalysed by prolyl 4-hydroxylase: BCE33L3988.
L-1-Pyrroline-3-hydroxy-5-carboxylate => Hydroxyproline. Hydroxyproline + NAD+ <=> L-1-Pyrroline-3-hydroxy-5-carboxylate + NADH + H+ (R03291, EC 1.5.1.2). Catalysed by pyrroline-5-carboxylate reductase: proC.
L-1-Pyrroline-3-hydroxy-5-carboxylate => Hydroxyproline. Hydroxyproline + NADP+ <=> L-1-Pyrroline-3-hydroxy-5-carboxylate + NADPH + H+ (R03293, EC 1.5.1.2). Catalysed by pyrroline-5-carboxylate reductase: proC.
L-4-Hydroxyglutamate semialdehyde => L-erythro-4-Hydroxyglutamate. L-erythro-4-Hydroxyglutamate + NADH + H+ <=> L-4-Hydroxyglutamate semialdehyde + NAD+ + H2O (R05051, EC 1.2.1.88). Catalysed by 1-pyrroline-5-carboxylate dehydrogenase: rocA.
L-erythro-4-Hydroxyglutamate => (4R)-4-Hydroxy-2-oxoglutarate. L-erythro-4-Hydroxyglutamate + 2-Oxoglutarate <=> (4R)-4-Hydroxy-2-oxoglutarate + L-Glutamate (R05052, EC 2.6.1.1). Catalysed by aspartate aminotransferase: aspB (BCE33L1427).
L-erythro-4-Hydroxyglutamate => (4R)-4-Hydroxy-2-oxoglutarate. D-Aspartate + (4R)-4-Hydroxy-2-oxoglutarate <=> Oxaloacetate + L-erythro-4-Hydroxyglutamate (R05053, EC 2.6.1.21). Catalysed by D-alanine transaminase: daaA (BCE33L2037), dat (BCE33L4929).
L-1-Pyrroline-3-hydroxy-5-carboxylate => L-erythro-4-Hydroxyglutamate. L-1-Pyrroline-3-hydroxy-5-carboxylate + NAD+ + 2 H2O <=> L-erythro-4-Hydroxyglutamate + NADH + H+ (R04444, EC 1.2.1.88). Catalysed by 1-pyrroline-5-carboxylate dehydrogenase: rocA.
L-1-Pyrroline-3-hydroxy-5-carboxylate => L-erythro-4-Hydroxyglutamate. L-1-Pyrroline-3-hydroxy-5-carboxylate + NADP+ + 2 H2O <=> L-erythro-4-Hydroxyglutamate + NADPH + H+ (R04445, EC 1.2.1.88). Catalysed by 1-pyrroline-5-carboxylate dehydrogenase: rocA.
L-Proline <=> D-Proline (R01255, EC 5.1.1.4). Catalysed by proline racemase: prdF (BCE33L0802), prdF (BCE33L2559).
Peptide => L-Proline. Peptide + H2O <=> L-Proline + Peptide (R00135, EC 3.4.11.5). Catalysed by proline iminopeptidase: BCE33L1692, pip (BCE33L2000), BCE33L2432, conserved hypothetical protein (BCE33L4415).

## Modules complete in this genome
Polyamine biosynthesis, arginine => agmatine => putrescine => spermidine (M00133)
GABA biosynthesis, eukaryotes, putrescine => GABA (M00135)
Proline biosynthesis, glutamate => proline (M00015)
Proline degradation, proline => glutamate (M00970)
Proline metabolism (M00972)
